Cardiolipin Biosynthesis CL(i-13:0/a-13:0/a-25:0/i-19:0)[rac] (SMP0408698)

Organism: Mus musculus
Category: Metabolite Pathway / Metabolic

Summary
Cardiolipin (CL) is an important component of the inner mitochondrial membrane where it constitutes about 20% of the total lipid composition. It is essential for the optimal function of numerous enzymes that are involved in mitochondrial energy metabolism (Wikipedia). Cardiolipin biosynthesis occurs mainly in the mitochondria, but there also exists an alternative synthesis route for CDP-diacylglycerol that takes place in the endoplasmic reticulum. This second route may supplement this pathway. All membrane-localized enzymes are coloured dark green in the image. First, dihydroxyacetone phosphate (or glycerone phosphate) from glycolysis is used by the cytosolic enzyme glycerol-3-phosphate dehydrogenase [NAD(+)] to synthesize sn-glycerol 3-phosphate. Second, the mitochondrial outer membrane enzyme glycerol-3-phosphate acyltransferase esterifies an acyl-group to the sn-1 position of sn-glycerol 3-phosphate to form 1-acyl-sn-glycerol 3-phosphate (lysophosphatidic acid or LPA). Third, the enzyme 1-acyl-sn-glycerol-3-phosphate acyltransferase converts LPA into phosphatidic acid (PA or 1,2-diacyl-sn-glycerol 3-phosphate) by esterifying an acyl-group to the sn-2 position of the glycerol backbone. PA is then transferred to the inner mitochondrial membrane to continue cardiolipin synthesis. Fourth, magnesium-dependent phosphatidate cytidylyltransferase catalyzes the conversion of PA into CDP-diacylglycerol. Fifth, CDP-diacylglycerol--glycerol-3-phosphate 3-phosphatidyltransferase synthesizes phosphatidylglycerophosphate (PGP). Sixth, phosphatidylglycerophosphatase and protein-tyrosine phosphatase dephosphorylates PGP to form phosphatidylglycerol (PG). Last, cardiolipin synthase catalyzes the synthesis of cardiolipin by transferring a phosphatidyl group from a second CDP-diacylglycerol to PG. It requires a divalent metal cation cofactor.

References
PMID 3027100, PMID 3755721, PMID 3015943, PMID 1721057, PMID 16682971, PMID 16141072